A KEGG organism pathway
Organism: Neisseria gonorrhoeae FA 1090 (Prokaryotes > Bacteria > Betaproteobacteria > Neisseria)
Genes are placed on KEGG's reference pathway by orthology. The organism may not use every step.

Reactions
UDP-N-acetyl-alpha-D-glucosamine => UDP-N-acetyl-3-(1-carboxyvinyl)-D-glucosamine. Phosphoenolpyruvate + UDP-N-acetyl-alpha-D-glucosamine <=> UDP-N-acetyl-3-(1-carboxyvinyl)-D-glucosamine + Orthophosphate (R00660, EC 2.5.1.7). Catalysed by UDP-N-acetylglucosamine 1-carboxyvinyltransferase: NGO_1918.
UDP-N-acetyl-3-(1-carboxyvinyl)-D-glucosamine => UDP-N-acetylmuramate. UDP-N-acetylmuramate + NAD+ <=> UDP-N-acetyl-3-(1-carboxyvinyl)-D-glucosamine + NADH + H+ (R03191, EC 1.3.1.98). Catalysed by UDP-N-acetylmuramate dehydrogenase: NGO_0394.
UDP-N-acetylmuramate => UDP-N-acetylmuramoyl-L-alanine. ATP + UDP-N-acetylmuramate + L-Alanine <=> ADP + Orthophosphate + UDP-N-acetylmuramoyl-L-alanine (R03193, EC 6.3.2.8). Catalysed by UDP-N-acetylmuramate--alanine ligase: murC (NGO_1532).
UDP-N-acetylmuramoyl-L-alanine => UDP-N-acetylmuramoyl-L-alanyl-D-glutamate. ATP + UDP-N-acetylmuramoyl-L-alanine + D-Glutamate <=> ADP + Orthophosphate + UDP-N-acetylmuramoyl-L-alanyl-D-glutamate (R02783, EC 6.3.2.9). Catalysed by UDP-N-acetylmuramoylalanine--D-glutamate ligase: murD (NGO_1535).
UDP-N-acetylmuramoyl-L-alanyl-gamma-D-glutamyl-L-lysine + D-Alanyl-D-alanine => UDPMurNAc(oyl-L-Ala-D-gamma-Glu-L-Lys-D-Ala-D-Ala). ATP + UDP-N-acetylmuramoyl-L-alanyl-gamma-D-glutamyl-L-lysine + D-Alanyl-D-alanine <=> ADP + Orthophosphate + UDPMurNAc(oyl-L-Ala-D-gamma-Glu-L-Lys-D-Ala-D-Ala) (R04573, EC 6.3.2.10). Catalysed by UDP-N-acetylmuramoyl-tripeptide--D-alanyl-D-alanine ligase: NGO_1539.
UDPMurNAc(oyl-L-Ala-D-gamma-Glu-L-Lys-D-Ala-D-Ala) + di-trans,poly-cis-Undecaprenyl phosphate => MurAc(oyl-L-Ala-D-gamma-Glu-L-Lys-D-Ala-D-Ala)-diphospho-undecaprenol. UDPMurNAc(oyl-L-Ala-D-gamma-Glu-L-Lys-D-Ala-D-Ala) + di-trans,poly-cis-Undecaprenyl phosphate <=> UMP + MurAc(oyl-L-Ala-D-gamma-Glu-L-Lys-D-Ala-D-Ala)-diphospho-undecaprenol (R05629, EC 2.7.8.13). Catalysed by phospho-N-acetylmuramoyl-pentapeptide-transferase: NGO_1537.
MurAc(oyl-L-Ala-D-gamma-Glu-L-Lys-D-Ala-D-Ala)-diphospho-undecaprenol => Undecaprenyl-diphospho-N-acetylmuramoyl-(N-acetylglucosamine)-L-alanyl-gamma-D-glutamyl-L-lysyl-D-alanyl-D-alanine. MurAc(oyl-L-Ala-D-gamma-Glu-L-Lys-D-Ala-D-Ala)-diphospho-undecaprenol + UDP-N-acetyl-alpha-D-glucosamine <=> Undecaprenyl-diphospho-N-acetylmuramoyl-(N-acetylglucosamine)-L-alanyl-gamma-D-glutamyl-L-lysyl-D-alanyl-D-alanine + UDP (R05662, EC 2.4.1.227). Catalysed by UDP-N-acetylglucosamine--N-acetylmuramyl-(pentapeptide) pyrophosphoryl-undecaprenol N-acetylglucosamine transferase: NGO_1533.
UDP-N-acetylmuramoyl-L-alanyl-D-glutamate => UDP-N-acetylmuramoyl-L-alanyl-gamma-D-glutamyl-meso-2,6-diaminopimelate. ATP + UDP-N-acetylmuramoyl-L-alanyl-D-glutamate + meso-2,6-Diaminoheptanedioate <=> ADP + Orthophosphate + UDP-N-acetylmuramoyl-L-alanyl-gamma-D-glutamyl-meso-2,6-diaminopimelate (R02788, EC 6.3.2.13). Catalysed by UDP-N-acetylmuramoyl-L-alanyl-D-glutamate--2,6-diaminopimelate ligase: NGO_1541.
UDP-N-acetylmuramoyl-L-alanyl-gamma-D-glutamyl-meso-2,6-diaminopimelate + D-Alanyl-D-alanine => UDP-N-acetylmuramoyl-L-alanyl-D-glutamyl-6-carboxy-L-lysyl-D-alanyl-D-alanine. ATP + UDP-N-acetylmuramoyl-L-alanyl-gamma-D-glutamyl-meso-2,6-diaminopimelate + D-Alanyl-D-alanine <=> ADP + Orthophosphate + UDP-N-acetylmuramoyl-L-alanyl-D-glutamyl-6-carboxy-L-lysyl-D-alanyl-D-alanine (R04617, EC 6.3.2.10). Catalysed by UDP-N-acetylmuramoyl-tripeptide--D-alanyl-D-alanine ligase: NGO_1539.
UDP-N-acetylmuramoyl-L-alanyl-D-glutamyl-6-carboxy-L-lysyl-D-alanyl-D-alanine + di-trans,poly-cis-Undecaprenyl phosphate => Undecaprenyl-diphospho-N-acetylmuramoyl-L-alanyl-D-glutamyl-meso-2,6-diaminopimeloyl-D-alanyl-D-alanine. UDP-N-acetylmuramoyl-L-alanyl-D-glutamyl-6-carboxy-L-lysyl-D-alanyl-D-alanine + di-trans,poly-cis-Undecaprenyl phosphate <=> UMP + Undecaprenyl-diphospho-N-acetylmuramoyl-L-alanyl-D-glutamyl-meso-2,6-diaminopimeloyl-D-alanyl-D-alanine (R05630, EC 2.7.8.13). Catalysed by phospho-N-acetylmuramoyl-pentapeptide-transferase: NGO_1537.
Undecaprenyl-diphospho-N-acetylmuramoyl-L-alanyl-D-glutamyl-meso-2,6-diaminopimeloyl-D-alanyl-D-alanine => Undecaprenyl-diphospho-N-acetylmuramoyl-(N-acetylglucosamine)-L-alanyl-D-glutamyl-meso-2,6-diaminopimeloyl-D-alanyl-D-alanine. Undecaprenyl-diphospho-N-acetylmuramoyl-L-alanyl-D-glutamyl-meso-2,6-diaminopimeloyl-D-alanyl-D-alanine + UDP-N-acetyl-alpha-D-glucosamine <=> Undecaprenyl-diphospho-N-acetylmuramoyl-(N-acetylglucosamine)-L-alanyl-D-glutamyl-meso-2,6-diaminopimeloyl-D-alanyl-D-alanine + UDP (R05032, EC 2.4.1.227). Catalysed by UDP-N-acetylglucosamine--N-acetylmuramyl-(pentapeptide) pyrophosphoryl-undecaprenol N-acetylglucosamine transferase: NGO_1533.
UDP-N-acetyl-3-(1-carboxyvinyl)-D-glucosamine => UDP-N-acetylmuramate. UDP-N-acetylmuramate + NADP+ <=> UDP-N-acetyl-3-(1-carboxyvinyl)-D-glucosamine + NADPH + H+ (R03192, EC 1.3.1.98). Catalysed by UDP-N-acetylmuramate dehydrogenase: NGO_0394.
D-Alanine <=> D-Alanyl-D-alanine. ATP + 2 D-Alanine <=> ADP + Orthophosphate + D-Alanyl-D-alanine (R01150, EC 6.3.2.4). Catalysed by D-alanine-D-alanine ligase: NGO_1531.
trans,trans-Farnesyl diphosphate => di-trans,poly-cis-Undecaprenyl diphosphate. trans,trans-Farnesyl diphosphate + 8 Isopentenyl diphosphate <=> di-trans,poly-cis-Undecaprenyl diphosphate + 8 Diphosphate (R06447, EC 2.5.1.31). Catalysed by undecaprenyl diphosphate synthase: NGO_1797.
di-trans,poly-cis-Undecaprenyl diphosphate => di-trans,poly-cis-Undecaprenyl phosphate. di-trans,poly-cis-Undecaprenyl diphosphate + H2O <=> di-trans,poly-cis-Undecaprenyl phosphate + Orthophosphate (R05627, EC 3.6.1.27). Catalysed by undecaprenyl-diphosphatase: NGO_1547.

Other genes on the map
NGO_1603: peptidoglycan transglycosylase [K03814; EC 2.4.99.28]
NGO_0099: peptidase [K05366; EC 2.4.99.28, 3.4.16.4]
NGO_1542: penicillin-binding protein [K03587; EC 3.4.16.4]
NGO_0443: cytochrome C550 [K07258; EC 3.4.16.4]
NGO_0107: peptidase S13 [K07259; EC 3.4.16.4, 3.4.21.-]

This pathway is Peptidoglycan biosynthesis - Neisseria gonorrhoeae FA 1090.
KEGG pathway ngo00550
Class: Metabolism > Glycan biosynthesis and metabolism

Peptidoglycan is a macromolecule made of long aminosugar strands cross-linked by short peptides. It forms the cell wall in bacteria surrounding the cytoplasmic membrane. The glycan strands are typically comprised of repeating N-acetylglucosamine (GlcNAc) and N-acetylmuramic acid (MurNAc) disaccharides. Each MurNAc is linked to a peptide of three to five amino acid residues. Disaccharide subunits are first assembled on the cytoplasmic side of the bacterial membrane on a polyisoprenoid anchor (lipid I and II). Polymerization of disaccharide subunits by transglycosylases and cross-linking of glycan strands by transpeptidases occur on the other side of the membrane. Bacterial cell wall biosynthesis inhibitors form a major class of antibiotics.
